Biosynthesis of secondary metabolites - Arcticibacterium luteifluviistationis (part 2 of 3)
KEGG pathway als01110
Organism: Arcticibacterium luteifluviistationis (Prokaryotes > Bacteria > Bacteroidota > Arcticibacterium)
Projected from a reference pathway through KEGG orthologs, so not all of it need apply to this organism.

Menaquinone biosynthesis, chorismate (+ polyprenyl-PP) => menaquinol (module M00116, partly present)
Step 8: 1,4-Dihydroxy-2-naphthoate + all-trans-Polyprenyl diphosphate <=> Demethylmenaquinol. all-trans-Polyprenyl diphosphate + 1,4-Dihydroxy-2-naphthoate <=> Demethylmenaquinol + Diphosphate + CO2 (R10757, EC 2.5.1.74). Catalysed by 1,4-dihydroxy-2-naphthoate polyprenyltransferase: DJ013_18890.
Step 9: Demethylmenaquinol <=> Menaquinol. Demethylmenaquinol + S-Adenosyl-L-methionine <=> Menaquinol + S-Adenosyl-L-homocysteine (R09736, EC 2.1.1.163). Catalysed by demethylmenaquinone methyltransferase / 2-methoxy-6-polyprenyl-1,4-benzoquinol methylase: DJ013_15395.

Siroheme biosynthesis, glutamyl-tRNA => siroheme (module M00846, partly present)
Step 1: L-Glutamyl-tRNA(Glu) <=> (S)-4-Amino-5-oxopentanoate. Reaction R04109 (DJ013_06355), as in step 2 of module M00121.
Step 2: (S)-4-Amino-5-oxopentanoate <=> 5-Aminolevulinate. Reaction R02272 (hemL), as in step 3 of module M00121.
Step 3: 5-Aminolevulinate <=> Porphobilinogen. Reaction R00036 (DJ013_19115), as in step 4 of module M00121.
Step 4: Porphobilinogen <=> Hydroxymethylbilane. Reaction R00084 (DJ013_09145), as in step 5 of module M00121.
Step 5: Hydroxymethylbilane <=> Uroporphyrinogen III. Reaction R03165 (DJ013_13025), as in step 6 of module M00121.
Step 6: Uroporphyrinogen III <=> Precorrin 2. 2 S-Adenosyl-L-methionine + Uroporphyrinogen III <=> 2 S-Adenosyl-L-homocysteine + Precorrin 2 (R03194, EC 2.1.1.107). Catalysed by uroporphyrin-III C-methyltransferase: cobA (DJ013_10640), cobA (DJ013_15750).
Step 7: Precorrin 2 <=> Sirohydrochlorin. Precorrin 2 + NAD+ <=> Sirohydrochlorin + NADH + H+ (R03947, EC 1.3.1.76). Catalysed by precorrin-2 dehydrogenase: DJ013_15290.
Step 8: Sirohydrochlorin <=> Siroheme. Reaction R02864. No gene is listed for this step.

Shikimate pathway, phosphoenolpyruvate + erythrose-4P => chorismate (module M00022, partly present)
Step 1: Phosphoenolpyruvate + D-Erythrose 4-phosphate <=> 2-Dehydro-3-deoxy-D-arabino-heptonate 7-phosphate. Reaction R01826. No gene is listed for this step.
Step 2: 2-Dehydro-3-deoxy-D-arabino-heptonate 7-phosphate <=> 3-Dehydroquinate. 2-Dehydro-3-deoxy-D-arabino-heptonate 7-phosphate <=> 3-Dehydroquinate + Orthophosphate (R03083, EC 4.2.3.4). Catalysed by 3-dehydroquinate synthase: DJ013_08450, aroB (DJ013_16325).
Step 3: 3-Dehydroquinate <=> 3-Dehydroshikimate. 3-Dehydroquinate <=> 3-Dehydroshikimate + H2O (R03084, EC 4.2.1.10). Catalysed by 3-dehydroquinate dehydratase II: aroQ (DJ013_12200).
Step 4: 3-Dehydroshikimate <=> Shikimate. Reaction R02413. No gene is listed for this step.
Step 5: Shikimate <=> Shikimate 3-phosphate. ATP + Shikimate <=> ADP + Shikimate 3-phosphate (R02412, EC 2.7.1.71). Catalysed by shikimate kinase: DJ013_07855.
Step 6: Shikimate 3-phosphate <=> 5-O-(1-Carboxyvinyl)-3-phosphoshikimate. Phosphoenolpyruvate + Shikimate 3-phosphate <=> Orthophosphate + 5-O-(1-Carboxyvinyl)-3-phosphoshikimate (R03460, EC 2.5.1.19). Catalysed by 3-phosphoshikimate 1-carboxyvinyltransferase: DJ013_00125.
Step 7: 5-O-(1-Carboxyvinyl)-3-phosphoshikimate <=> Chorismate. 5-O-(1-Carboxyvinyl)-3-phosphoshikimate <=> Chorismate + Orthophosphate (R01714, EC 4.2.3.5). Catalysed by chorismate synthase: DJ013_13210.

Glyoxylate cycle (module M00012, partly present)
Step 1: Acetyl-CoA + Oxaloacetate <=> Citrate. Citrate + CoA <=> Acetyl-CoA + H2O + Oxaloacetate (R00351, EC 2.3.3.1, 2.3.3.5). Catalysed by citrate synthase: gltA (DJ013_12370); 2-methylcitrate synthase: DJ013_17550.
Step 2: Citrate <=> cis-Aconitate. Citrate <=> cis-Aconitate + H2O (R01325, EC 4.2.1.3). Catalysed by aconitate hydratase: DJ013_12125.
Step 3: cis-Aconitate <=> Isocitrate. Isocitrate <=> cis-Aconitate + H2O (R01900, EC 4.2.1.3). Catalysed by aconitate hydratase: DJ013_12125.
Step 4: Isocitrate <=> Glyoxylate. Reaction R00479. No gene is listed for this step.
Step 5: Acetyl-CoA + Glyoxylate => (S)-Malate. Reaction R00472 or R00473 then R10612. No gene is listed for this step.
Step 6: (S)-Malate <=> Oxaloacetate. (S)-Malate + NAD+ <=> Oxaloacetate + NADH + H+ (R00342, EC 1.1.1.37). Catalysed by malate dehydrogenase: mdh (DJ013_21845).

Pantothenate biosynthesis, valine/L-aspartate => pantothenate (module M00119, partly present)
Step 1: L-Valine <=> 3-Methyl-2-oxobutanoic acid. Reaction R01214 (DJ013_06125, DJ013_18760), as in step 5 of module M00019.
Step 2: 3-Methyl-2-oxobutanoic acid <=> 2-Dehydropantoate. 5,10-Methylenetetrahydrofolate + 3-Methyl-2-oxobutanoic acid + H2O <=> Tetrahydrofolate + 2-Dehydropantoate (R01226, EC 2.1.2.11). Catalysed by 3-methyl-2-oxobutanoate hydroxymethyltransferase: panB (DJ013_17820).
Step 3: 2-Dehydropantoate <=> (R)-Pantoate. Reaction R02472. No gene is listed for this step.
Step 4: New starting compound: L-Aspartate <=> beta-Alanine. L-Aspartate <=> beta-Alanine + CO2 (R00489, EC 4.1.1.11). Catalysed by aspartate 1-decarboxylase: DJ013_13840; tyrosine decarboxylase / aspartate 1-decarboxylase: DJ013_03305.
Step 5: (R)-Pantoate + beta-Alanine <=> Pantothenate. ATP + (R)-Pantoate + beta-Alanine <=> AMP + Diphosphate + Pantothenate (R02473, EC 6.3.2.1). Catalysed by pantoate--beta-alanine ligase: DJ013_13450.

Ornithine-ammonia cycle (module M00978, partly present)
Step 1: Ammonia <=> L-Glutamine. ATP + L-Glutamate + Ammonia <=> ADP + Orthophosphate + L-Glutamine (R00253, EC 6.3.1.2). Catalysed by glutamine synthetase: DJ013_01990.
Step 2: L-Glutamine <=> Carbamoyl phosphate. 2 ATP + L-Glutamine + HCO3- + H2O <=> 2 ADP + Orthophosphate + L-Glutamate + Carbamoyl phosphate (R00575, EC 6.3.5.5). Catalysed by carbamoyl-phosphate synthase large subunit: DJ013_04900; carbamoyl-phosphate synthase small subunit: DJ013_10700.
Step 3: Carbamoyl phosphate <=> L-Citrulline. Reaction R01398. No gene is listed for this step.
Step 4: L-Citrulline <=> N-(L-Arginino)succinate. ATP + L-Citrulline + L-Aspartate <=> AMP + Diphosphate + N-(L-Arginino)succinate (R01954, EC 6.3.4.5). Catalysed by argininosuccinate synthase: DJ013_00045.
Step 5: N-(L-Arginino)succinate <=> L-Arginine. N-(L-Arginino)succinate <=> Fumarate + L-Arginine (R01086, EC 4.3.2.1). Catalysed by argininosuccinate lyase: argH (DJ013_14080).
Step 6: L-Arginine <=> CO2 + Ammonia. Reaction R13308. No gene is listed for this step.

Phenylalanine biosynthesis, chorismate => phenylpyruvate => phenylalanine (module M00024, partly present)
Step 1: Chorismate <=> Prephenate (R01715, EC 5.4.99.5). Catalysed by chorismate mutase: DJ013_01055; chorismate mutase / prephenate dehydratase: DJ013_03790.
Step 2: Prephenate <=> Phenylpyruvate. Prephenate <=> Phenylpyruvate + H2O + CO2 (R01373, EC 4.2.1.51). Catalysed by chorismate mutase / prephenate dehydratase: DJ013_03790.
Step 3: Phenylpyruvate <=> L-Phenylalanine. L-Phenylalanine + 2-Oxoglutarate <=> Phenylpyruvate + L-Glutamate (R00694, EC 2.6.1.1, 2.6.1.9). Catalysed by aspartate aminotransferase: DJ013_15660; histidinol-phosphate aminotransferase: hisC, DJ013_14155.

Zeaxanthin biosynthesis, lycopene => beta-carotene => zeaxanthin (module M01045, partly present)
Step 1: Lycopene <=> gamma-Carotene. Reaction R05341. No gene is listed for this step.
Step 2: gamma-Carotene <=> beta-Carotene. Reaction R03824. No gene is listed for this step.
Step 3: beta-Carotene <=> beta-Cryptoxanthin. beta-Carotene + 2 Reduced ferredoxin + H+ + Oxygen <=> beta-Cryptoxanthin + 2 Oxidized ferredoxin + H2O (R07558, EC 1.14.15.24). Catalysed by beta-carotene 3-hydroxylase: DJ013_12920.
Step 4: beta-Cryptoxanthin <=> Zeaxanthin. beta-Cryptoxanthin + 2 Reduced ferredoxin + H+ + Oxygen <=> Zeaxanthin + 2 Oxidized ferredoxin + H2O (R07559, EC 1.14.15.24). Catalysed by beta-carotene 3-hydroxylase: DJ013_12920.

Further reactions
- OPC8-CoA <=> trans-2-Enoyl-OPC8-CoA. OPC8-CoA + FAD <=> trans-2-Enoyl-OPC8-CoA + FADH2 (R07888, EC 1.3.3.6). Catalysed by acyl-CoA oxidase: DJ013_21460.
- 3-Oxo-OPC8-CoA <=> OPC6-CoA. OPC6-CoA + Acetyl-CoA <=> CoA + 3-Oxo-OPC8-CoA (R07891, EC 2.3.1.16). Catalysed by acetyl-CoA acyltransferase: DJ013_15475.
- OPC6-CoA <=> trans-2-Enoyl-OPC6-CoA. OPC6-CoA + FAD <=> trans-2-Enoyl-OPC6-CoA + FADH2 (R07892, EC 1.3.3.6). Catalysed by acyl-CoA oxidase: DJ013_21460.
- 3-Oxo-OPC6-CoA <=> OPC4-CoA. OPC4-CoA + Acetyl-CoA <=> CoA + 3-Oxo-OPC6-CoA (R07895, EC 2.3.1.16). Catalysed by acetyl-CoA acyltransferase: DJ013_15475.
- OPC4-CoA <=> trans-2-Enoyl-OPC4-CoA. OPC4-CoA + FAD <=> trans-2-Enoyl-OPC4-CoA + FADH2 (R07896, EC 1.3.3.6). Catalysed by acyl-CoA oxidase: DJ013_21460.
- 3-Oxo-OPC4-CoA <=> (+)-7-Isojasmonic acid CoA. (+)-7-Isojasmonic acid CoA + Acetyl-CoA <=> CoA + 3-Oxo-OPC4-CoA (R07899, EC 2.3.1.16). Catalysed by acetyl-CoA acyltransferase: DJ013_15475.
- Acetyl-CoA <=> Acetoacetyl-CoA. 2 Acetyl-CoA <=> CoA + Acetoacetyl-CoA (R00238, EC 2.3.1.16, 2.3.1.9). Catalysed by acetyl-CoA C-acetyltransferase: DJ013_06700, DJ013_07880; acetyl-CoA acyltransferase: DJ013_15475.
- Hydrogen peroxide <=> Oxygen. 2 Hydrogen peroxide <=> Oxygen + 2 H2O (R00009, EC 1.11.1.6). Catalysed by catalase: DJ013_13000.
- Glycine <=> L-Serine. 5,10-Methylenetetrahydrofolate + Glycine + H2O <=> Tetrahydrofolate + L-Serine (R00945, EC 2.1.2.1). Catalysed by glycine hydroxymethyltransferase: glyA (DJ013_07415).
- Hydroxypyruvate <=> D-Glycerate. D-Glycerate + NAD+ <=> Hydroxypyruvate + NADH + H+ (R01388, EC 1.1.1.26, 1.1.1.29). Catalysed by glyoxylate reductase: DJ013_05910; glycerate dehydrogenase: DJ013_15850.
- Glycine <=> Ammonia. Glycine + Tetrahydrofolate + NAD+ <=> 5,10-Methylenetetrahydrofolate + Ammonia + CO2 + NADH + H+ (R01221, EC 1.4.1.27). Catalysed by glycine cleavage system P protein (glycine dehydrogenase): gcvP (DJ013_21305); dihydrolipoyl dehydrogenase: lpdA (DJ013_08160), lpdA (DJ013_16530); glycine cleavage system T protein (aminomethyltransferase): gcvT (DJ013_17080); glycine cleavage system H protein: gcvH (DJ013_11035).
- 2-Methoxy-6-all-trans-polyprenyl-1,4-benzoquinol <=> 5-Methoxy-2-methyl-3-(all-trans-polyprenyl)benzene-1,4-diol. S-Adenosyl-L-methionine + 2-Methoxy-6-all-trans-polyprenyl-1,4-benzoquinol <=> S-Adenosyl-L-homocysteine + 5-Methoxy-2-methyl-3-(all-trans-polyprenyl)benzene-1,4-diol (R09737, EC 2.1.1.201). Catalysed by demethylmenaquinone methyltransferase / 2-methoxy-6-polyprenyl-1,4-benzoquinol methylase: DJ013_15395.
- D-Fructose 6-phosphate <=> D-Mannose 6-phosphate. D-Mannose 6-phosphate <=> D-Fructose 6-phosphate (R00772, EC 5.3.1.8). Catalysed by mannose-6-phosphate isomerase: DJ013_14610.
- D-Mannose 6-phosphate <=> D-Mannose 1-phosphate (R01818, EC 5.4.2.8). Catalysed by phosphomannomutase: glmM (DJ013_14600).
- D-Mannose 1-phosphate <=> GDP-mannose. GTP + D-Mannose 1-phosphate <=> Diphosphate + GDP-mannose (R00885, EC 2.7.7.13). Catalysed by mannose-1-phosphate guanylyltransferase: DJ013_16170.
- Indoleglycerol phosphate <=> Indole. Indoleglycerol phosphate <=> Indole + D-Glyceraldehyde 3-phosphate (R02340, EC 4.2.1.20). Catalysed by tryptophan synthase alpha chain: DJ013_19415; tryptophan synthase beta chain: trpB.
- L-Methionine <=> S-Adenosyl-L-methionine. Orthophosphate + Diphosphate + S-Adenosyl-L-methionine <=> ATP + L-Methionine + H2O (R00177, EC 2.5.1.6). Catalysed by S-adenosylmethionine synthetase: DJ013_06500.
- L-Tryptophan <=> Tryptamine. L-Tryptophan <=> Tryptamine + CO2 (R00685, EC 4.1.1.105, 4.1.1.28). Catalysed by aromatic-L-amino-acid/L-tryptophan decarboxylase: DJ013_02505.
- ADP-glucose <=> Amylose. ADP-glucose + Amylose <=> ADP + Amylose (R02421, EC 2.4.1.21). Catalysed by starch synthase: DJ013_13435.
- Amylose <=> Starch (R02110, EC 2.4.1.18). Catalysed by 1,4-alpha-glucan branching enzyme: DJ013_10680.
- L-Serine <=> O-Acetyl-L-serine. L-Serine + Acetyl-CoA <=> O-Acetyl-L-serine + CoA (R00586, EC 2.3.1.30). Catalysed by serine O-acetyltransferase: DJ013_07605, DJ013_07625, DJ013_21755.
- alpha-Carotene <=> Zeinoxanthin. alpha-Carotene + 2 Reduced ferredoxin + H+ + Oxygen <=> Zeinoxanthin + 2 Oxidized ferredoxin + H2O (R07530, EC 1.14.15.24). Catalysed by beta-carotene 3-hydroxylase: DJ013_12920.
- Canthaxanthin <=> Phoenicoxanthin. Canthaxanthin + 2 Reduced ferredoxin + H+ + Oxygen <=> Phoenicoxanthin + 2 Oxidized ferredoxin + H2O (R07568, EC 1.14.15.24). Catalysed by beta-carotene 3-hydroxylase: DJ013_12920.
- Phoenicoxanthin <=> Astaxanthin. Phoenicoxanthin + 2 Reduced ferredoxin + H+ + Oxygen <=> Astaxanthin + 2 Oxidized ferredoxin + H2O (R07572, EC 1.14.15.24). Catalysed by beta-carotene 3-hydroxylase: DJ013_12920.
- L-Arogenate <=> L-Phenylalanine. L-Arogenate <=> L-Phenylalanine + H2O + CO2 (R00691, EC 4.2.1.51). Catalysed by chorismate mutase / prephenate dehydratase: DJ013_03790.
- L-Histidine => Hercynine. L-Histidine + 3 S-Adenosyl-L-methionine + H+ <=> Hercynine + 3 S-Adenosyl-L-homocysteine (R01169, EC 2.1.1.44). Catalysed by L-histidine Nalpha-methyltransferase: egtD (DJ013_18510).
- trans,trans-Farnesyl diphosphate <=> di-trans,poly-cis-Undecaprenyl diphosphate. trans,trans-Farnesyl diphosphate + 8 Isopentenyl diphosphate <=> di-trans,poly-cis-Undecaprenyl diphosphate + 8 Diphosphate (R06447, EC 2.5.1.31). Catalysed by undecaprenyl diphosphate synthase: DJ013_12475.
- trans,trans-Farnesyl diphosphate <=> all-trans-Octaprenyl diphosphate. trans,trans-Farnesyl diphosphate + 5 Isopentenyl diphosphate <=> all-trans-Octaprenyl diphosphate + 5 Diphosphate (R09248, EC 2.5.1.90). Catalysed by octaprenyl-diphosphate synthase: DJ013_12785.
- Acyl-carrier protein + Malonyl-CoA <=> Malonyl-[acyl-carrier protein]. Malonyl-CoA + Acyl-carrier protein <=> CoA + Malonyl-[acyl-carrier protein] (R01626, EC 2.3.1.39). Catalysed by [acyl-carrier-protein] S-malonyltransferase: fabD (DJ013_19410).
- Acetyl-CoA <=> Malonyl-CoA. ATP + Acetyl-CoA + HCO3- <=> ADP + Orthophosphate + Malonyl-CoA (R00742, EC 6.4.1.2). Catalysed by acetyl-CoA carboxylase, biotin carboxylase subunit: accC (DJ013_13950); acetyl-CoA carboxylase carboxyl transferase subunit alpha: DJ013_10975; acetyl-CoA carboxylase carboxyl transferase subunit beta: DJ013_16885; acetyl-CoA carboxylase biotin carboxyl carrier protein: accB (DJ013_13955).
- Acetaldehyde <=> Acetate. Acetaldehyde + NAD+ + H2O <=> Acetate + NADH + H+ (R00710, EC 1.2.1.3). Catalysed by aldehyde dehydrogenase (NAD+): DJ013_14920.
- Acetate <=> Acetyl-CoA. ATP + Acetate + CoA <=> AMP + Diphosphate + Acetyl-CoA (R00235, EC 6.2.1.1). Catalysed by acetyl-CoA synthetase: acs (DJ013_11195).
- Propanoyl-CoA + Acetyl-CoA <=> 2-Methylacetoacetyl-CoA. Propanoyl-CoA + Acetyl-CoA <=> CoA + 2-Methylacetoacetyl-CoA (R00927, EC 2.3.1.16). Catalysed by acetyl-CoA acyltransferase: DJ013_15475.
- cis-beta-D-Glucosyl-2-hydroxycinnamate <=> cis-2-Hydroxycinnamate. cis-beta-D-Glucosyl-2-hydroxycinnamate + H2O <=> cis-2-Hydroxycinnamate + D-Glucose (R04998, EC 3.2.1.21). Catalysed by beta-glucosidase: DJ013_14660.
- Malonyl-CoA <=> Dodecanoyl-[acyl-carrier protein]. Malonyl-CoA + Acetyl-CoA <=> Dodecanoyl-[acyl-carrier protein] (R11671). Catalysed by 3-oxoacyl-[acyl-carrier protein] reductase: fabG (DJ013_01110), DJ013_04235, DJ013_07255, DJ013_09510, DJ013_13760, fabG (DJ013_17085), DJ013_20480, DJ013_20525; enoyl-[acyl-carrier protein] reductase I: DJ013_17635; [acyl-carrier-protein] S-malonyltransferase: fabD.
- L-Aspartate <=> Oxaloacetate. L-Aspartate + 2-Oxoglutarate <=> Oxaloacetate + L-Glutamate (R00355, EC 2.6.1.1). Catalysed by aspartate aminotransferase: DJ013_15660.
- Pyruvate <=> Phosphoenolpyruvate. ATP + Pyruvate <=> ADP + Phosphoenolpyruvate (R00200, EC 2.7.1.40). Catalysed by pyruvate kinase: pyk (DJ013_15435).
- Pyruvate <=> Acetyl-CoA. Pyruvate + CoA + NAD+ <=> Acetyl-CoA + CO2 + NADH + H+ (R00209, EC 1.2.1.104). Catalysed by pyruvate dehydrogenase E1 component subunit alpha: pdhA (DJ013_16710); pyruvate dehydrogenase E1 component subunit beta: DJ013_05305; dihydrolipoyl dehydrogenase: lpdA; pyruvate dehydrogenase E2 component (dihydrolipoyllysine-residue acetyltransferase): DJ013_04715.
- Sinapyl alcohol <=> Syringyl lignin (R03919, EC 1.11.1.21). Catalysed by catalase-peroxidase: katG (DJ013_04250).
- 3,4-Dihydroxy-L-phenylalanine <=> Dopamine. 3,4-Dihydroxy-L-phenylalanine <=> Dopamine + CO2 (R02080, EC 4.1.1.28). Catalysed by aromatic-L-amino-acid/L-tryptophan decarboxylase: DJ013_02505.
- Dopamine <=> 3,4-Dihydroxyphenylacetaldehyde. Dopamine + H2O + Oxygen <=> 3,4-Dihydroxyphenylacetaldehyde + Ammonia + Hydrogen peroxide (R04300, EC 1.4.3.4). Catalysed by monoamine oxidase: DJ013_21580.
- L-Tyrosine <=> 3-(4-Hydroxyphenyl)pyruvate. L-Tyrosine + 2-Oxoglutarate <=> 3-(4-Hydroxyphenyl)pyruvate + L-Glutamate (R00734, EC 2.6.1.1, 2.6.1.9). Catalysed by aspartate aminotransferase: DJ013_15660; histidinol-phosphate aminotransferase: hisC, DJ013_14155.
- L-Tyrosine <=> Tyramine. L-Tyrosine <=> Tyramine + CO2 (R00736, EC 4.1.1.25, 4.1.1.28). Catalysed by aromatic-L-amino-acid/L-tryptophan decarboxylase: DJ013_02505; tyrosine decarboxylase / aspartate 1-decarboxylase: DJ013_03305.
- Coniferyl alcohol <=> Guaiacyl lignin (R02596, EC 1.11.1.21). Catalysed by catalase-peroxidase: katG.
- 4-Coumaryl alcohol <=> p-Hydroxyphenyl lignin (R04007, EC 1.11.1.21). Catalysed by catalase-peroxidase: katG.
- Dimethylallyl diphosphate <=> tRNA containing 6-isopentenyladenosine. Dimethylallyl diphosphate + tRNA adenine <=> Diphosphate + tRNA containing 6-isopentenyladenosine (R01122, EC 2.5.1.75). Catalysed by tRNA dimethylallyltransferase: DJ013_08215.
- Dimethylallyl diphosphate <=> 1-Hydroxy-2-methyl-2-butenyl 4-diphosphate. Dimethylallyl diphosphate + 2 Oxidized ferredoxin + H2O <=> 1-Hydroxy-2-methyl-2-butenyl 4-diphosphate + 2 Reduced ferredoxin + 2 H+ (R08210, EC 1.17.7.4). Catalysed by 4-hydroxy-3-methylbut-2-en-1-yl diphosphate reductase: DJ013_06055.
- Menaquinone <=> Menaquinol. Menaquinone + H+ + NADH <=> Menaquinol + NAD+ (R02964, EC 1.6.5.2). Catalysed by NAD(P)H dehydrogenase (quinone): DJ013_12550; NAD(P)H dehydrogenase (quinone): DJ013_04655.
- Phylloquinol <=> Phylloquinone. Phylloquinone + NADH + H+ <=> Phylloquinol + NAD+ (R03816, EC 1.6.5.2). Catalysed by NAD(P)H dehydrogenase (quinone): DJ013_12550; NAD(P)H dehydrogenase (quinone): DJ013_04655.
- L-Valine <=> 3-Methyl-2-oxobutanoic acid. L-Valine + Pyruvate <=> 3-Methyl-2-oxobutanoic acid + L-Alanine (R01215, EC 2.6.1.66). Catalysed by alanine-synthesizing transaminase: DJ013_03015.
- 2-Oxoglutarate <=> Succinyl-CoA. 2-Oxoglutarate + CoA + NAD+ <=> Succinyl-CoA + CO2 + NADH + H+ (R08549, EC 1.2.1.105). Catalysed by 2-oxoglutarate dehydrogenase E1 component: DJ013_08170; dihydrolipoyl dehydrogenase: lpdA; 2-oxoglutarate dehydrogenase E2 component (dihydrolipoamide succinyltransferase): DJ013_03180, DJ013_08165.
- L-Glutamate <=> 2-Oxoglutarate. 2 L-Glutamate + NADP+ <=> L-Glutamine + 2-Oxoglutarate + NADPH + H+ (R00114, EC 1.4.1.13). Catalysed by glutamate synthase (NADPH) large chain: DJ013_10615; glutamate synthase (NADPH) small chain: gltD (DJ013_10610).
- L-Glutamate <=> L-Glutamyl 5-phosphate. ATP + L-Glutamate <=> ADP + L-Glutamyl 5-phosphate (R00239, EC 2.7.2.11). Catalysed by glutamate 5-kinase: proB (DJ013_08420), proB (DJ013_12385).
- N-Acetyl-L-glutamate <=> N-Acetyl-L-glutamate 5-phosphate. ATP + N-Acetyl-L-glutamate <=> ADP + N-Acetyl-L-glutamate 5-phosphate (R02649, EC 2.7.2.8). Catalysed by acetylglutamate kinase: argB (DJ013_07190).
- Uroporphyrinogen I <=> Coproporphyrinogen I. Uroporphyrinogen I <=> Coproporphyrinogen I + 4 CO2 (R04972, EC 4.1.1.37). Catalysed by uroporphyrinogen decarboxylase: hemE.
- Protoporphyrin <=> Magnesium protoporphyrin. ATP + Protoporphyrin + Magnesium cation + H2O <=> ADP + Orthophosphate + Magnesium protoporphyrin + 2 H+ (R03877, EC 6.6.1.1). Catalysed by magnesium chelatase subunit I: DJ013_13010.
- Heme <=> Heme O. Heme + H2O + trans,trans-Farnesyl diphosphate <=> Heme O + Diphosphate (R07411, EC 2.5.1.141). Catalysed by heme o synthase: cyoE (DJ013_18585).
- Heme O <=> Heme A. Heme O + H2O + 2 Acceptor <=> Heme A + 2 Reduced acceptor (R07412, EC 1.17.99.9). Catalysed by heme a synthase: DJ013_18580.
- 3-Phospho-D-glycerate <=> 3-Phospho-D-glyceroyl phosphate. ATP + 3-Phospho-D-glycerate <=> ADP + 3-Phospho-D-glyceroyl phosphate (R01512, EC 2.7.2.3). Catalysed by phosphoglycerate kinase: pgk (DJ013_13240).
- 3-Phospho-D-glycerate <=> 3-Phosphonooxypyruvate. 3-Phospho-D-glycerate + NAD+ <=> 3-Phosphonooxypyruvate + NADH + H+ (R01513, EC 1.1.1.95). Catalysed by D-3-phosphoglycerate dehydrogenase / 2-oxoglutarate reductase: DJ013_01920, DJ013_13085.
- L-Serine <=> Pyruvate. L-Serine <=> Pyruvate + Ammonia (R00220, EC 4.3.1.19). Catalysed by threonine dehydratase: DJ013_17680.
- O-Phospho-L-serine <=> 3-Phosphonooxypyruvate. O-Phospho-L-serine + 2-Oxoglutarate <=> 3-Phosphonooxypyruvate + L-Glutamate (R04173, EC 2.6.1.52). Catalysed by phosphoserine aminotransferase: DJ013_07425.
- L-Cystathionine <=> L-Homocysteine. L-Cystathionine + H2O <=> L-Homocysteine + Ammonia + Pyruvate (R01286, EC 4.4.1.13). Catalysed by cysteine-S-conjugate beta-lyase: DJ013_09005.
- L-Homocysteine <=> L-Methionine. 5-Methyltetrahydrofolate + L-Homocysteine <=> Tetrahydrofolate + L-Methionine (R00946, EC 2.1.1.13). Catalysed by 5-methyltetrahydrofolate--homocysteine methyltransferase: DJ013_01900.
- 2-(2'-Methylthio)ethylmalic acid <=> 3-(2'-Methylthio)ethylmalic acid (R08620, EC 4.2.1.170). Catalysed by 3-isopropylmalate/(R)-2-methylmalate dehydratase large subunit: leuC.
- 2-Oxo-5-methylthiopentanoic acid <=> Homomethionine. 2-Oxo-5-methylthiopentanoic acid + L-Amino acid <=> Homomethionine + 2-Oxo acid (R08622, EC 2.6.1.-). Catalysed by branched-chain amino acid aminotransferase: DJ013_06125, DJ013_18760.
- L-Homocysteine <=> L-Methionine. 5-Methyltetrahydropteroyltri-L-glutamate + L-Homocysteine <=> Tetrahydropteroyltri-L-glutamate + L-Methionine (R04405, EC 2.1.1.14). Catalysed by 5-methyltetrahydropteroyltriglutamate--homocysteine methyltransferase: DJ013_21965.
- D-Glycerate <=> 2-Phospho-D-glycerate. D-Glycerate + ATP <=> 2-Phospho-D-glycerate + ADP (R08572, EC 2.7.1.165). Catalysed by glycerate 2-kinase: DJ013_18930.
- 2-Phospho-D-glycerate <=> Phosphoenolpyruvate. 2-Phospho-D-glycerate <=> Phosphoenolpyruvate + H2O (R00658, EC 4.2.1.11). Catalysed by enolase 1/2/3: DJ013_11015.
- 2-Phospho-D-glycerate <=> 3-Phospho-D-glycerate (R01518, EC 5.4.2.12). Catalysed by 2,3-bisphosphoglycerate-independent phosphoglycerate mutase: DJ013_03900.
- Ammonia <=> L-Glutamine. L-Glutamine + H2O <=> L-Glutamate + Ammonia (R00256, EC 3.5.1.2, 6.3.5.5). Catalysed by glutaminase: DJ013_13875; carbamoyl-phosphate synthase large subunit: DJ013_04900; carbamoyl-phosphate synthase small subunit: DJ013_10700.
- L-Proline <=> (S)-1-Pyrroline-5-carboxylate. L-Proline + NAD+ <=> (S)-1-Pyrroline-5-carboxylate + NADH + H+ (R01248, EC 1.5.1.2). Catalysed by pyrroline-5-carboxylate reductase: proC (DJ013_11270).
- L-Proline <=> (S)-1-Pyrroline-5-carboxylate. L-Proline + NADP+ <=> (S)-1-Pyrroline-5-carboxylate + NADPH + H+ (R01251, EC 1.5.1.2). Catalysed by pyrroline-5-carboxylate reductase: proC.
- L-Proline <=> (S)-1-Pyrroline-5-carboxylate. L-Proline + Quinone <=> (S)-1-Pyrroline-5-carboxylate + Hydroquinone (R01253, EC 1.5.5.2). Catalysed by RHH-type transcriptional regulator, proline utilization regulon repressor / proline dehydrogenase / delta 1-pyrroline-5-carboxylate dehydrogenase: DJ013_10990.
- ATP + Glycerol <=> ADP + sn-Glycerol 3-phosphate (R00847, EC 2.7.1.30). Catalysed by glycerol kinase: glpK (DJ013_15365).
- Links D-Glyceraldehyde and D-Glycerate. D-Glyceraldehyde + NAD+ + H2O <=> D-Glycerate + NADH + H+ (R01752, EC 1.2.1.3). Catalysed by aldehyde dehydrogenase (NAD+): DJ013_14920.
- CDP-diacylglycerol <=> Phosphatidylserine. CDP-diacylglycerol + L-Serine <=> CMP + Phosphatidylserine (R01800, EC 2.7.8.8). Catalysed by CDP-diacylglycerol---serine O-phosphatidyltransferase: pssA (DJ013_06925).
